One subsystem of AGORA2 Rhodococcus erythropolis SK121, a genome-scale metabolic model of Rhodococcus erythropolis SK121, version 2.01: 10 reactions and 9 genes.

reaction | equation | compartment | EC | gene rule | PMID
glutamate-1-semialdehyde aminotransferase | L-Glutamate 1-semialdehyde ⇌ 5-Amino-4-oxopentanoate | cytosol | 5.4.3.8 | RHOER0001_RS11135 | -
Porphobilinogen Synthase | 2 5-Amino-4-oxopentanoate → 2 H2O + H+ + Porphobilinogen | cytosol | 4.2.1.24 | RHOER0001_RS11235 | -
Hydroxymethylbilane Synthase | H2O + 4 Porphobilinogen → Hydroxymethylbilane + 4 Ammonium | cytosol | 2.5.1.61, 4.3.1.8 | RHOER0001_RS11245 | -
Uroporphyrinogen-Iii Synthase | Hydroxymethylbilane → H2O + Uroporphyrinogen III | cytosol | 4.2.1.75 | RHOER0001_RS11240 | -
Uroporphyrinogen Decarboxylase (Uroporphyrinogen Iii) | 4 H+ + Uroporphyrinogen III → 4 CO2 + Coproporphyrinogen III | cytosol | 4.1.1.37 | RHOER0001_RS13955 | -
Coproporphyrinogen Oxidase (O2 Required) | Coproporphyrinogen III + 2 H+ + O2 → 2 CO2 + 2 H2O + Protoporphyrinogen IX | cytosol | 1.3.3.3 | RHOER0001_RS22870 | -
protoporphyrin hydrolase | 3 O2 + 2 Protoporphyrinogen IX → 6 H2O + 2 Protoporphyrin | cytosol | 1.3.3.4 | RHOER0001_RS13960 | -
Ferrochelatase, Cytosol | Fe2+ + Protoporphyrin → 2 H+ + Protoheme | cytosol | - | RHOER0001_RS24600 | -
Heme O synthase | Farnesyl diphosphate + H2O + Protoheme → Heme O + Diphosphate | cytosol | 2.5.1.- | RHOER0001_RS24445 | -
uroporphyrinogen decarboxylase (uroporphyrinogen I) | UroporphyrinogenI + 4 H+ → 4 CO2 + Coproporphyrinogen I | cytosol | 4.1.1.37 | RHOER0001_RS13955 | -

Subsystem: Heme synthesis